glycolysis I (from glucose 6-phosphate) in an organism or community that the file does not name
Subsystem of 180_genome (pavan-kumar-s/community_modelling), a genome-scale metabolic model of an organism or community that the file does not name. It holds 43 reactions and 11 genes.

reaction | equation | compartment | EC | gene rule | PMID
rxn00459_c0: 2-phospho-D-glycerate hydro-lyase (phosphoenolpyruvate-forming) | 2-Phospho-D-glycerate ⇌ H2O + Phosphoenolpyruvate | cytosol | 4.2.1.11 | NODE_1_282892_284202 | -
rxn00148_c0: ATP:pyruvate 2-O-phosphotransferase | H+ + ADP + Phosphoenolpyruvate → Pyruvate + ATP | cytosol | 2.7.1.40 | NODE_1_893447_891705 | -
rxn00147_c0: ATP:pyruvate,water phosphotransferase | H2O + Pyruvate + ATP → Phosphate + 3 H+ + AMP + Phosphoenolpyruvate | cytosol | 2.7.9.2 | - | -
rxn00304_c0: GTP:pyruvate 2-O-phosphotransferase | H+ + Phosphoenolpyruvate + GDP → Pyruvate + GTP | cytosol | 2.7.1.40 | NODE_1_893447_891705 | -
rxn00411_c0: CTP:pyruvate 2-O-phosphotransferase | H+ + Phosphoenolpyruvate + CDP → Pyruvate + CTP | cytosol | 2.7.1.40 | NODE_1_893447_891705 | -
rxn00554_c0: CTP:D-fructose-6-phosphate 1-phosphotransferase | CTP + D-fructose-6-phosphate → H+ + CDP + D-fructose-1,6-bisphosphate | cytosol | 2.7.1.11 | NODE_1_1568970_1567885 | -
rxn00549_c0: D-Fructose-1,6-bisphosphate 1-phosphohydrolase | H2O + D-fructose-1,6-bisphosphate → Phosphate + D-fructose-6-phosphate | cytosol | 3.1.3.11 | NODE_1_934754_936655 | -
rxn00545_c0: ATP:D-fructose-6-phosphate 1-phosphotransferase | ATP + D-fructose-6-phosphate → H+ + ADP + D-fructose-1,6-bisphosphate | cytosol | 2.7.1.11 | NODE_1_1568970_1567885 | -
rxn00786_c0: D-fructose-1,6-bisphosphate D-glyceraldehyde-3-phosphate-lyase (glycerone-phosphate-forming) | D-fructose-1,6-bisphosphate ⇌ Glycerone-phosphate + Glyceraldehyde3-phosphate | cytosol | 4.1.2.13, 4.1.2.7 | NODE_1_101174_100239 | -
rxn00747_c0: D-glyceraldehyde-3-phosphate aldose-ketose-isomerase | Glyceraldehyde3-phosphate ⇌ Glycerone-phosphate | cytosol | 5.3.1.1 | NODE_1_280087_280827 | -
rxn01334_c0: Sedoheptulose 1,7-bisphosphate D-glyceraldehyde-3-phosphate-lyase | Sedoheptulose 1,7-bisphosphate ⇌ Glycerone-phosphate + D-Erythrose4-phosphate | cytosol | 4.1.2.13, 4.1.2.7 | NODE_1_101174_100239 | -
rxn01870_c0: D-Fructose 1-phosphate D-glyceraldehyde-3-phosphate-lyase | D-fructose-1-phosphate ⇌ Glycerone-phosphate + D-Glyceraldehyde | cytosol | 4.1.2.13, 4.1.2.7 | NODE_1_101174_100239 | -
rxn15116_c0: beta-D-fructose-1,6-bisphosphate D-glyceraldehyde-3-phosphate-lyase (glycerone-phosphate-forming) | 1,6-di-O-phosphonato-beta-D-fructofuranose ⇌ Glycerone-phosphate + Glyceraldehyde3-phosphate | cytosol | 4.1.2.13, 4.1.2.7 | NODE_1_101174_100239 | -
rxn00781_c0: D-Glyceraldehyde-3-phosphate:NAD+ oxidoreductase(phosphorylating) | Phosphate + NAD + Glyceraldehyde3-phosphate ⇌ H+ + NADH + 1,3-Bisphospho-D-glycerate | cytosol | 1.2.1.12 | NODE_1_203358_204347 or NODE_1_204745_205746 | -
rxn01100_c0: ATP:3-phospho-D-glycerate 1-phosphotransferase | ATP + 3-Phosphoglycerate ⇌ ADP + 1,3-Bisphospho-D-glycerate | cytosol | 2.7.2.3 | NODE_1_278873_280060 | -
rxn00556_c0: UTP:D-fructose-6-phosphate 1-phosphotransferase | UTP + D-fructose-6-phosphate → H+ + UDP + D-fructose-1,6-bisphosphate | cytosol | 2.7.1.11 | NODE_1_1568970_1567885 | -
rxn00557_c0: ITP:D-fructose-6-phosphate 1-phosphotransferase | ITP + D-fructose-6-phosphate → H+ + IDP + D-fructose-1,6-bisphosphate | cytosol | 2.7.1.11 | NODE_1_1568970_1567885 | -
rxn00517_c0: ITP:pyruvate 2-O-phosphotransferase | H+ + Phosphoenolpyruvate + IDP → Pyruvate + ITP | cytosol | 2.7.1.40 | NODE_1_893447_891705 | -
rxn01348_c0: ITP:Sedoheptulose 7-phosphate 1-phosphotransferase | ITP + Sedoheptulose7-phosphate → H+ + IDP + Sedoheptulose 1,7-bisphosphate | cytosol | 2.7.1.11 | NODE_1_1568970_1567885 | -
rxn02317_c0: ITP:D-Tagatose 6-phosphate 1-phosphotransferase | ITP + D-Tagatose 6-phosphate → H+ + IDP + D-Tagatose 1,6-biphosphate | cytosol | 2.7.1.11 | NODE_1_1568970_1567885 | -
rxn15066_c0: ITP:D-fructose-6-phosphate 1-phosphotransferase | ITP + 6-O-phosphonato-beta-D-fructofuranose → H+ + IDP + 1,6-di-O-phosphonato-beta-D-fructofuranose | cytosol | 2.7.1.11 | NODE_1_1568970_1567885 | -
rxn15494_c0: beta-D-Fructose 1,6-bisphosphate 1-phosphohydrolase | H2O + 1,6-di-O-phosphonato-beta-D-fructofuranose → Phosphate + 6-O-phosphonato-beta-D-fructofuranose | cytosol | 3.1.3.11 | NODE_1_934754_936655 | -
rxn15063_c0: CTP:D-fructose-6-phosphate 1-phosphotransferase | CTP + 6-O-phosphonato-beta-D-fructofuranose → H+ + CDP + 1,6-di-O-phosphonato-beta-D-fructofuranose | cytosol | 2.7.1.11 | NODE_1_1568970_1567885 | -
rxn33589_c0: Fructose-bisphosphatase | H2O + 1,6-di-O-phosphonato-beta-D-fructofuranose → Phosphate + D-fructose-6-phosphate | cytosol | 3.1.3.11 | NODE_1_934754_936655 | -
rxn00558_c0: D-glucose-6-phosphate aldose-ketose-isomerase | D-glucose-6-phosphate ⇌ D-fructose-6-phosphate | cytosol | 5.3.1.9 | NODE_1_1216877_1215540 | -
rxn02380_c0: beta-D-Glucose 6-phosphate ketol-isomerase | beta-D-Glucose 6-phosphate ⇌ D-fructose-6-phosphate | cytosol | 5.3.1.9 | NODE_1_1216877_1215540 | -
rxn15065_c0: UTP:D-fructose-6-phosphate 1-phosphotransferase | UTP + 6-O-phosphonato-beta-D-fructofuranose → H+ + UDP + 1,6-di-O-phosphonato-beta-D-fructofuranose | cytosol | 2.7.1.11 | NODE_1_1568970_1567885 | -
rxn15364_c0: alpha-D-Glucose 6-phosphate ketol-isomerase | 6-O-phosphonato-alpha-D-glucopyranose ⇌ 6-O-phosphonato-beta-D-fructofuranose | cytosol | 5.3.1.9 | NODE_1_1216877_1215540 | -
rxn15493_c0: ATP:D-fructose-6-phosphate 1-phosphotransferase | ATP + 6-O-phosphonato-beta-D-fructofuranose → H+ + ADP + 1,6-di-O-phosphonato-beta-D-fructofuranose | cytosol | 2.7.1.11 | NODE_1_1568970_1567885 | -
rxn01346_c0: CTP:Sedoheptulose 7-phosphate 1-phosphotransferase | CTP + Sedoheptulose7-phosphate → H+ + CDP + Sedoheptulose 1,7-bisphosphate | cytosol | 2.7.1.11 | NODE_1_1568970_1567885 | -
rxn02315_c0: CTP:D-Tagatose 6-phosphate 1-phosphotransferase | CTP + D-Tagatose 6-phosphate → H+ + CDP + D-Tagatose 1,6-biphosphate | cytosol | 2.7.1.11 | NODE_1_1568970_1567885 | -
rxn00460_c0: UTP:pyruvate 2-O-phosphotransferase | H+ + UDP + Phosphoenolpyruvate → Pyruvate + UTP | cytosol | 2.7.1.40 | NODE_1_893447_891705 | -
rxn01347_c0: UTP:Sedoheptulose 7-phosphate 1-phosphotransferase | UTP + Sedoheptulose7-phosphate → H+ + UDP + Sedoheptulose 1,7-bisphosphate | cytosol | 2.7.1.11 | NODE_1_1568970_1567885 | -
rxn02316_c0: UTP:D-Tagatose 6-phosphate 1-phosphotransferase | UTP + D-Tagatose 6-phosphate → H+ + UDP + D-Tagatose 1,6-biphosphate | cytosol | 2.7.1.11 | NODE_1_1568970_1567885 | -
rxn00840_c0: dATP:pyruvate 2-O-phosphotransferase | H+ + Phosphoenolpyruvate + dADP → Pyruvate + dATP | cytosol | 2.7.1.40 | NODE_1_893447_891705 | -
rxn01354_c0: dGTP:pyruvate 2-O-phosphotransferase | H+ + Phosphoenolpyruvate + dGDP → Pyruvate + dGTP | cytosol | 2.7.1.40 | NODE_1_893447_891705 | -
rxn01667_c0: NTP:pyruvate O2-phosphotransferase | H+ + Phosphoenolpyruvate + NDP → Pyruvate + NTP | cytosol | 2.7.1.40 | NODE_1_893447_891705 | -
rxn01104_c0: 2,3-bisphospho-D-glycerate 2-phosphohydrolase | H2O + DPG → Phosphate + 2 H+ + 3-Phosphoglycerate | cytosol | 5.4.2.11, 3.1.3.13 | - | -
rxn01106_c0: 2-Phospho-D-glycerate 2,3-phosphomutase | 2-Phospho-D-glycerate ⇌ 3-Phosphoglycerate | cytosol | 5.4.2.12 | NODE_1_280852_282387 | -
rxn01343_c0: ATP:Sedoheptulose 7-phosphate 1-phosphotransferase | ATP + Sedoheptulose7-phosphate → H+ + ADP + Sedoheptulose 1,7-bisphosphate | cytosol | 2.7.1.11 | NODE_1_1568970_1567885 | -
rxn01977_c0: alpha-D-Glucose 6-phosphate ketol-isomerase | D-glucose-6-phosphate ⇌ beta-D-Glucose 6-phosphate | cytosol | 5.3.1.9 | NODE_1_1216877_1215540 | -
rxn02314_c0: ATP:D-tagatose-6-phosphate 1-phosphotransferase | ATP + D-Tagatose 6-phosphate → H+ + ADP + D-Tagatose 1,6-biphosphate | cytosol | 2.7.1.11 | NODE_1_1568970_1567885 | -
rxn02936_c0: 3-Phospho-D-erythronate hydro-lyase | 3-Phospho-D-erythronate ⇌ H2O + Phosphoenol-4-deoxy-3-tetrulosonate | cytosol | 4.2.1.11 | NODE_1_282892_284202 | -

Genes: NODE_1_893447_891705, NODE_1_282892_284202, NODE_1_1568970_1567885, NODE_1_934754_936655, NODE_1_1216877_1215540, NODE_1_280087_280827, NODE_1_203358_204347, NODE_1_204745_205746, NODE_1_101174_100239, NODE_1_278873_280060, NODE_1_280852_282387